model_synecho (BioSystemsUM/biomeneco): Biosynthesis of secondary metabolites (part 1 of 2)
Organism: an organism or community that the file does not name
268 reactions and 217 genes.

reaction | equation | compartment | EC | gene rule | PMID
R00529__cytop: Diphosphate + Adenylyl sulfate => ATP + Sulfate | Diphosphate + Adenylyl sulfate => ATP + H+ + Sulfate | cytoplasmic | 2.7.7.4 | WP_010872955.1 | -
R00658__cytop: 2-Phospho-D-glycerate <=> Phosphoenolpyruvate + H2O | 2-Phospho-D-glycerate <=> Phosphoenolpyruvate + H2O | cytoplasmic | 4.2.1.11 | WP_010874230.1 | -
R03460__cytop: Phosphoenolpyruvate + Shikimate 3-phosphate => Orthophosphate + 5-O-(1-Carboxyvinyl)-3-phosphoshikimate | Phosphoenolpyruvate + Shikimate 3-phosphate => 5-O-(1-Carboxyvinyl)-3-phosphoshikimate + Orthophosphate | cytoplasmic | 2.5.1.19 | WP_010873100.1 | -
R01714__cytop: 5-O-(1-Carboxyvinyl)-3-phosphoshikimate => Chorismate + Orthophosphate | 5-O-(1-Carboxyvinyl)-3-phosphoshikimate => Orthophosphate + Chorismate | cytoplasmic | 4.2.3.5 | WP_010872045.1 | -
R00985__cytop: Chorismate + Ammonia => Anthranilate + Pyruvate + H2O | Ammonia + Chorismate => Anthranilate + H2O + Pyruvate + H+ | cytoplasmic | 4.1.3.27 | WP_010872839.1 or WP_014407140.1 or WP_010871318.1 | -
R00199__cytop: ATP + H2O + Pyruvate => Orthophosphate + AMP + Phosphoenolpyruvate + 2 H+ | ATP + H2O + Pyruvate => Phosphoenolpyruvate + AMP + Orthophosphate + 2 H+ | cytoplasmic | 2.7.9.2 | WP_010873895.1 | -
R08648__cytop: Pyruvate + 2-Oxobutanoate <=> (S)-2-Aceto-2-hydroxybutanoate + CO2 | 2-Oxobutanoate + Pyruvate + H+ <=> (S)-2-Aceto-2-hydroxybutanoate + CO2 | cytoplasmic | 2.2.1.6 | WP_014407139.1 or WP_010872604.1 or WP_274703325.1 | -
R05069__cytop: (S)-2-Aceto-2-hydroxybutanoate <=> (R)-3-Hydroxy-3-methyl-2-oxopentanoate | (S)-2-Aceto-2-hydroxybutanoate <=> (R)-3-Hydroxy-3-methyl-2-oxopentanoate | cytoplasmic | 1.1.1.86, 5.4.99.3 | WP_014407160.1 | -
R05068__cytop: (R)-2,3-Dihydroxy-3-methylpentanoate + NADP+ <=> (R)-3-Hydroxy-3-methyl-2-oxopentanoate + NADPH + H+ | NADP+ + (R)-2,3-Dihydroxy-3-methylpentanoate <=> NADPH + (R)-3-Hydroxy-3-methyl-2-oxopentanoate + H+ | cytoplasmic | 1.1.1.86 | WP_014407160.1 | -
R05636__cytop: Pyruvate + D-Glyceraldehyde 3-phosphate => 1-Deoxy-D-xylulose 5-phosphate + CO2 | D-Glyceraldehyde 3-phosphate + Pyruvate + H+ => CO2 + 1-Deoxy-D-xylulose 5-phosphate | cytoplasmic | 2.2.1.7 | WP_010871718.1 | -
R05688__cytop: 2-C-Methyl-D-erythritol 4-phosphate + NADP+ <=> 1-Deoxy-D-xylulose 5-phosphate + NADPH + H+ | NADP+ + 2-C-Methyl-D-erythritol 4-phosphate <=> NADPH + 1-Deoxy-D-xylulose 5-phosphate + H+ | cytoplasmic | 1.1.1.267 | WP_010873411.1 | -
R10147__cytop: L-Aspartate 4-semialdehyde + Pyruvate => (2S,4S)-4-Hydroxy-2,3,4,5-tetrahydrodipicolinate + H2O | L-Aspartate 4-semialdehyde + Pyruvate => (2S,4S)-4-Hydroxy-2,3,4,5-tetrahydrodipicolinate + H2O + H+ | cytoplasmic | 4.3.3.7 | WP_010874093.1 | -
R04199__cytop: 2,3,4,5-Tetrahydrodipicolinate + NADP+ + H2O <=> (2S,4S)-4-Hydroxy-2,3,4,5-tetrahydrodipicolinate + NADPH + H+ | NADP+ + 2,3,4,5-Tetrahydrodipicolinate + H2O <=> (2S,4S)-4-Hydroxy-2,3,4,5-tetrahydrodipicolinate + NADPH + H+ | cytoplasmic | 1.17.1.8 | WP_010871272.1 | -
R04198__cytop: 2,3,4,5-Tetrahydrodipicolinate + NAD+ + H2O <=> (2S,4S)-4-Hydroxy-2,3,4,5-tetrahydrodipicolinate + NADH + H+ | 2,3,4,5-Tetrahydrodipicolinate + NAD+ + H2O <=> (2S,4S)-4-Hydroxy-2,3,4,5-tetrahydrodipicolinate + NADH + H+ | cytoplasmic | 1.17.1.8 | WP_010871272.1 | -
R00226__cytop: 2 Pyruvate => (S)-2-Acetolactate + CO2 | 2 Pyruvate + H+ => (S)-2-Acetolactate + CO2 | cytoplasmic | 2.2.1.6 | WP_010872604.1 or WP_274703325.1 or WP_014407139.1 | -
R05071__cytop: (S)-2-Acetolactate <=> 3-Hydroxy-3-methyl-2-oxobutanoic acid | (S)-2-Acetolactate <=> 3-Hydroxy-3-methyl-2-oxobutanoic acid | cytoplasmic | 1.1.1.86, 5.4.99.3 | WP_014407160.1 | -
R04440__cytop: (R)-2,3-Dihydroxy-3-methylbutanoate + NADP+ <=> 3-Hydroxy-3-methyl-2-oxobutanoic acid + NADPH + H+ | NADP+ + (R)-2,3-Dihydroxy-3-methylbutanoate <=> NADPH + 3-Hydroxy-3-methyl-2-oxobutanoic acid + H+ | cytoplasmic | 1.1.1.86 | WP_014407160.1 | -
R01073__cytop: N-(5-Phospho-D-ribosyl)anthranilate + Diphosphate => Anthranilate + 5-Phospho-alpha-D-ribose 1-diphosphate | Anthranilate + 5-Phospho-alpha-D-ribose 1-diphosphate => Diphosphate + N-(5-Phospho-D-ribosyl)anthranilate | cytoplasmic | 2.4.2.18 | WP_010872292.1 | -
R03509__cytop: N-(5-Phospho-D-ribosyl)anthranilate <=> 1-(2-Carboxyphenylamino)-1-deoxy-D-ribulose 5-phosphate | N-(5-Phospho-D-ribosyl)anthranilate <=> 1-(2-Carboxyphenylamino)-1-deoxy-D-ribulose 5-phosphate | cytoplasmic | 5.3.1.24 | WP_010873159.1 | -
R03508__cytop: 1-(2-Carboxyphenylamino)-1-deoxy-D-ribulose 5-phosphate => Indoleglycerol phosphate + CO2 + H2O | 1-(2-Carboxyphenylamino)-1-deoxy-D-ribulose 5-phosphate + H+ => CO2 + H2O + Indoleglycerol phosphate | cytoplasmic | 4.1.1.48 | WP_010874086.1 | -
R02722__cytop: L-Serine + Indoleglycerol phosphate <=> L-Tryptophan + D-Glyceraldehyde 3-phosphate + H2O | L-Serine + Indoleglycerol phosphate <=> D-Glyceraldehyde 3-phosphate + L-Tryptophan + H2O | cytoplasmic | 4.2.1.20 | WP_010874061.1 or WP_010871502.1 | -
R01641__cytop: Sedoheptulose 7-phosphate + D-Glyceraldehyde 3-phosphate <=> D-Ribose 5-phosphate + D-Xylulose 5-phosphate | D-Glyceraldehyde 3-phosphate + Sedoheptulose 7-phosphate <=> D-Ribose 5-phosphate + D-Xylulose 5-phosphate | cytoplasmic | 2.2.1.1 | WP_010871940.1 | -
R01056__cytop: D-Ribose 5-phosphate <=> D-Ribulose 5-phosphate | D-Ribose 5-phosphate <=> D-Ribulose 5-phosphate | cytoplasmic | 5.3.1.6 | WP_010873640.1 | -
R01529__cytop: D-Ribulose 5-phosphate <=> D-Xylulose 5-phosphate | D-Ribulose 5-phosphate <=> D-Xylulose 5-phosphate | cytoplasmic | 5.1.3.1 | WP_010872762.1 | -
R01830__cytop: beta-D-Fructose 6-phosphate + D-Glyceraldehyde 3-phosphate <=> D-Erythrose 4-phosphate + D-Xylulose 5-phosphate | D-Glyceraldehyde 3-phosphate + beta-D-Fructose 6-phosphate <=> D-Erythrose 4-phosphate + D-Xylulose 5-phosphate | cytoplasmic | 2.2.1.1 | WP_010871940.1 | -
R01827__cytop: Sedoheptulose 7-phosphate + D-Glyceraldehyde 3-phosphate <=> D-Erythrose 4-phosphate + beta-D-Fructose 6-phosphate | D-Glyceraldehyde 3-phosphate + Sedoheptulose 7-phosphate <=> D-Erythrose 4-phosphate + beta-D-Fructose 6-phosphate | cytoplasmic | 2.2.1.2 | WP_010871442.1 | -
R03321__cytop: beta-D-Glucose 6-phosphate <=> beta-D-Fructose 6-phosphate | beta-D-Glucose 6-phosphate <=> beta-D-Fructose 6-phosphate | cytoplasmic | 5.3.1.9 | WP_010872791.1 | -
R02740__cytop: alpha-D-Glucose 6-phosphate <=> beta-D-Fructose 6-phosphate | alpha-D-Glucose 6-phosphate <=> beta-D-Fructose 6-phosphate | cytoplasmic | 5.3.1.9 | WP_010872791.1 | -
R04779__cytop: ATP + beta-D-Fructose 6-phosphate <=> ADP + beta-D-Fructose 1,6-bisphosphate | ATP + beta-D-Fructose 6-phosphate <=> ADP + H+ + beta-D-Fructose 1,6-bisphosphate | cytoplasmic | 2.7.1.11 | WP_010873994.1 or WP_010871475.1 | -
R01070__cytop: beta-D-Fructose 1,6-bisphosphate <=> Glycerone phosphate + D-Glyceraldehyde 3-phosphate | beta-D-Fructose 1,6-bisphosphate <=> D-Glyceraldehyde 3-phosphate + Glycerone phosphate | cytoplasmic | 4.1.2.13 | WP_010873412.1 or WP_010873024.1 | -
R00842__cytop: sn-Glycerol 3-phosphate + NAD+ <=> Glycerone phosphate + NADH + H+ | sn-Glycerol 3-phosphate + NAD+ <=> NADH + Glycerone phosphate + H+ | cytoplasmic | 1.1.1.8, 1.1.1.94 | WP_014407073.1 | -
R00844__cytop: sn-Glycerol 3-phosphate + NADP+ <=> Glycerone phosphate + NADPH + H+ | NADP+ + sn-Glycerol 3-phosphate <=> NADPH + Glycerone phosphate + H+ | cytoplasmic | 1.1.1.94 | WP_014407073.1 | -
R01015__cytop: D-Glyceraldehyde 3-phosphate <=> Glycerone phosphate | D-Glyceraldehyde 3-phosphate <=> Glycerone phosphate | cytoplasmic | 5.3.1.1 | WP_010873374.1 | -
R00848__cytop: sn-Glycerol 3-phosphate + FAD <=> Glycerone phosphate + FADH2 | FAD + sn-Glycerol 3-phosphate <=> FADH2 + Glycerone phosphate | cytoplasmic | 1.1.5.3 | WP_010872971.1 | -
R01061__cytop: D-Glyceraldehyde 3-phosphate + Orthophosphate + NAD+ <=> 3-Phospho-D-glyceroyl phosphate + NADH + H+ | D-Glyceraldehyde 3-phosphate + Orthophosphate + NAD+ <=> 3-Phospho-D-glyceroyl phosphate + NADH + H+ | cytoplasmic | 1.2.1.12, 1.2.1.59 | WP_010874115.1 or WP_014407094.1 | -
R01512__cytop: ATP + 3-Phospho-D-glycerate <=> ADP + 3-Phospho-D-glyceroyl phosphate | ATP + 3-Phospho-D-glycerate <=> 3-Phospho-D-glyceroyl phosphate + ADP | cytoplasmic | 2.7.2.3 | WP_010873144.1 | -
R01063__cytop: D-Glyceraldehyde 3-phosphate + Orthophosphate + NADP+ <=> 3-Phospho-D-glyceroyl phosphate + NADPH + H+ | D-Glyceraldehyde 3-phosphate + NADP+ + Orthophosphate <=> 3-Phospho-D-glyceroyl phosphate + NADPH + H+ | cytoplasmic | 1.2.1.13, 1.2.1.59 | WP_010874115.1 | -
R02340__cytop: Indoleglycerol phosphate <=> Indole + D-Glyceraldehyde 3-phosphate | Indoleglycerol phosphate <=> D-Glyceraldehyde 3-phosphate + Indole | cytoplasmic | 4.1.2.8, 4.2.1.20 | WP_010871502.1 or WP_010874061.1 | -
R00674__cytop: L-Serine + Indole => L-Tryptophan + H2O | L-Serine + Indole => L-Tryptophan + H2O | cytoplasmic | 4.2.1.122, 4.2.1.20 | WP_010871502.1 or WP_010874061.1 | -
R01528__cytop: NADP+ + 6-Phospho-D-gluconate <=> NADPH + CO2 + D-Ribulose 5-phosphate | NADP+ + 6-Phospho-D-gluconate <=> D-Ribulose 5-phosphate + NADPH + CO2 | cytoplasmic | 1.1.1.44 | WP_014407132.1 | -
R06590__cytop: Aminofructose 6-phosphate + D-Ribose 5-phosphate <=> Iminoerythrose 4-phosphate + Sedoheptulose 7-phosphate | D-Ribose 5-phosphate + Aminofructose 6-phosphate <=> Iminoerythrose 4-phosphate + Sedoheptulose 7-phosphate | cytoplasmic | 2.2.1.1 | WP_010871940.1 | -
R01049__cytop: ATP + D-Ribose 5-phosphate <=> AMP + 5-Phospho-alpha-D-ribose 1-diphosphate | D-Ribose 5-phosphate + ATP <=> AMP + 5-Phospho-alpha-D-ribose 1-diphosphate + H+ | cytoplasmic | 2.7.6.1 | WP_010873832.1 | -
R01715__cytop: Chorismate => Prephenate | Chorismate => Prephenate | cytoplasmic | 5.4.99.5 | WP_010873856.1 | -
R01717__cytop: Chorismate <=> Isochorismate | Chorismate <=> Isochorismate | cytoplasmic | 5.4.4.2 | WP_010872754.1 | -
R08165__cytop: Isochorismate + 2-Oxoglutarate => 2-Succinyl-5-enolpyruvyl-6-hydroxy-3-cyclohexene-1-carboxylate + CO2 | Isochorismate + 2-Oxoglutarate + H+ => 2-Succinyl-5-enolpyruvyl-6-hydroxy-3-cyclohexene-1-carboxylate + CO2 | cytoplasmic | 2.2.1.9 | WP_010873593.1 | -
R00986__cytop: Chorismate + L-Glutamine => Anthranilate + Pyruvate + L-Glutamate | L-Glutamine + Chorismate => Anthranilate + L-Glutamate + Pyruvate + H+ | cytoplasmic | 4.1.3.27 | WP_014407140.1 or WP_010872839.1 or WP_010871318.1 | -
R02283__cytop: N-Acetylornithine + 2-Oxoglutarate <=> N-Acetyl-L-glutamate 5-semialdehyde + L-Glutamate | N-Acetylornithine + 2-Oxoglutarate <=> N-Acetyl-L-glutamate 5-semialdehyde + L-Glutamate | cytoplasmic | 2.6.1.11 | WP_010871788.1 | -
R01072__cytop: L-Glutamine + 5-Phospho-alpha-D-ribose 1-diphosphate + H2O => 5-Phosphoribosylamine + Diphosphate + L-Glutamate | 5-Phosphoribosylamine + Diphosphate + L-Glutamate => L-Glutamine + 5-Phospho-alpha-D-ribose 1-diphosphate + H2O | cytoplasmic | 2.4.2.14 | WP_010873361.1 | -
R04463__cytop: ATP + H2O + L-Glutamine + 5'-Phosphoribosyl-N-formylglycinamide => Orthophosphate + ADP + L-Glutamate + 2 H+ + 2-(Formamido)-N1-(5'-phosphoribosyl)acetamidine | L-Glutamine + 5'-Phosphoribosyl-N-formylglycinamide + ATP + H2O => ADP + Orthophosphate + L-Glutamate + 2-(Formamido)-N1-(5'-phosphoribosyl)acetamidine + 2 H+ | cytoplasmic | 6.3.5.3 | WP_010871274.1 or WP_010873827.1 or WP_010873826.1 | -
R00694__cytop: L-Glutamate + Phenylpyruvate => 2-Oxoglutarate + L-Phenylalanine | Phenylpyruvate + L-Glutamate => L-Phenylalanine + 2-Oxoglutarate | cytoplasmic | 2.6.1.57, 2.6.1.5, 2.6.1.1, 2.6.1.9 | WP_014407103.1 or WP_010873487.1 or WP_228670064.1 | -
R00093__cytop: 2 L-Glutamate + NAD+ <=> L-Glutamine + 2-Oxoglutarate + NADH + H+ | NAD+ + 2 L-Glutamate <=> L-Glutamine + NADH + 2-Oxoglutarate + H+ | cytoplasmic | 1.4.1.14 | WP_010871407.1 | -
R00734__cytop: L-Tyrosine + 2-Oxoglutarate <=> 3-(4-Hydroxyphenyl)pyruvate + L-Glutamate | L-Tyrosine + 2-Oxoglutarate <=> 3-(4-Hydroxyphenyl)pyruvate + L-Glutamate | cytoplasmic | 2.6.1.57, 2.6.1.5, 2.6.1.1, 2.6.1.9 | WP_010873487.1 or WP_228670064.1 or WP_014407103.1 | -
R00239__cytop: ATP + L-Glutamate <=> ADP + L-Glutamyl 5-phosphate | ATP + L-Glutamate <=> ADP + L-Glutamyl 5-phosphate | cytoplasmic | 2.7.2.11 | WP_010871725.1 | -
R03313__cytop: L-Glutamate 5-semialdehyde + Orthophosphate + NADP+ => L-Glutamyl 5-phosphate + NADPH + H+ | NADPH + L-Glutamyl 5-phosphate + H+ => L-Glutamate 5-semialdehyde + NADP+ + Orthophosphate | cytoplasmic | 1.2.1.41 | WP_010873626.1 or WP_010873533.1 | -
R02199__cytop: L-Isoleucine + 2-Oxoglutarate <=> (S)-3-Methyl-2-oxopentanoic acid + L-Glutamate | L-Isoleucine + 2-Oxoglutarate <=> (S)-3-Methyl-2-oxopentanoic acid + L-Glutamate | cytoplasmic | 2.6.1.42 | WP_010874016.1 | -
R01214__cytop: L-Valine + 2-Oxoglutarate <=> 3-Methyl-2-oxobutanoic acid + L-Glutamate | L-Valine + 2-Oxoglutarate <=> L-Glutamate + 3-Methyl-2-oxobutanoic acid | cytoplasmic | 2.6.1.42, 2.6.1.6 | WP_010874016.1 | -
R03243__cytop: L-Histidinol phosphate + 2-Oxoglutarate <=> 3-(Imidazol-4-yl)-2-oxopropyl phosphate + L-Glutamate | L-Histidinol phosphate + 2-Oxoglutarate <=> 3-(Imidazol-4-yl)-2-oxopropyl phosphate + L-Glutamate | cytoplasmic | 2.6.1.9 | WP_014407103.1 | -
R01090__cytop: L-Leucine + 2-Oxoglutarate <=> 4-Methyl-2-oxopentanoate + L-Glutamate | L-Leucine + 2-Oxoglutarate <=> 4-Methyl-2-oxopentanoate + L-Glutamate | cytoplasmic | 2.6.1.42, 2.6.1.67, 2.6.1.6 | WP_010874016.1 | -
R05578__cytop: tRNA(Glu) + L-Glutamate + ATP => L-Glutamyl-tRNA(Glu) + Diphosphate + AMP | ATP + tRNA(Glu) + L-Glutamate => Diphosphate + L-Glutamyl-tRNA(Glu) + AMP | cytoplasmic | 6.1.1.17, 6.1.1.24 | WP_010873656.1 | -
R04109__cytop: L-Glutamyl-tRNA(Glu) + NADPH + H+ => (S)-4-Amino-5-oxopentanoate + tRNA(Glu) + NADP+ | NADPH + L-Glutamyl-tRNA(Glu) + H+ => NADP+ + (S)-4-Amino-5-oxopentanoate + tRNA(Glu) | cytoplasmic | 1.2.1.70 | WP_010872368.1 | -
R02272__cytop: 5-Aminolevulinate <=> (S)-4-Amino-5-oxopentanoate | 5-Aminolevulinate <=> (S)-4-Amino-5-oxopentanoate | cytoplasmic | 5.4.3.8 | WP_010873413.1 | -
R00355__cytop: L-Aspartate + 2-Oxoglutarate <=> Oxaloacetate + L-Glutamate | L-Aspartate + 2-Oxoglutarate <=> Oxaloacetate + L-Glutamate | cytoplasmic | 2.6.1.1 | WP_010873487.1 | -
R04558__cytop: N-(5'-Phospho-D-1'-ribulosylformimino)-5-amino-1-(5''-phospho-D-ribosyl)-4-imidazolecarboxamide + L-Glutamine => D-erythro-1-(Imidazol-4-yl)glycerol 3-phosphate + 1-(5'-Phosphoribosyl)-5-amino-4-imidazolecarboxamide + L-Glutamate | D-erythro-1-(Imidazol-4-yl)glycerol 3-phosphate + 1-(5'-Phosphoribosyl)-5-amino-4-imidazolecarboxamide + L-Glutamate + H+ => N-(5'-Phospho-D-1'-ribulosylformimino)-5-amino-1-(5''-phospho-D-ribosyl)-4-imidazolecarboxamide + L-Glutamine | cytoplasmic | 4.3.2.10 | WP_010873786.1 or WP_010872815.1 | -
R04640__cytop: 5-(5-Phospho-D-ribosylaminoformimino)-1-(5-phosphoribosyl)-imidazole-4-carboxamide <=> N-(5'-Phospho-D-1'-ribulosylformimino)-5-amino-1-(5''-phospho-D-ribosyl)-4-imidazolecarboxamide | 5-(5-Phospho-D-ribosylaminoformimino)-1-(5-phosphoribosyl)-imidazole-4-carboxamide <=> N-(5'-Phospho-D-1'-ribulosylformimino)-5-amino-1-(5''-phospho-D-ribosyl)-4-imidazolecarboxamide | cytoplasmic | 5.3.1.16 | WP_010874150.1 | -
R01226__cytop: 5,10-Methylenetetrahydrofolate + 3-Methyl-2-oxobutanoic acid + H2O <=> Tetrahydrofolate + 2-Dehydropantoate | 5,10-Methylenetetrahydrofolate + H2O + 3-Methyl-2-oxobutanoic acid <=> Tetrahydrofolate + 2-Dehydropantoate | cytoplasmic | 2.1.2.11 | WP_010874037.1 | -
R04325__cytop: 10-Formyltetrahydrofolate + 5'-Phosphoribosylglycinamide <=> Tetrahydrofolate + 5'-Phosphoribosyl-N-formylglycinamide | 5'-Phosphoribosylglycinamide + 10-Formyltetrahydrofolate <=> Tetrahydrofolate + 5'-Phosphoribosyl-N-formylglycinamide + H+ | cytoplasmic | 2.1.2.2 | WP_010872946.1 | -
R00946__cytop: L-Homocysteine + 5-Methyltetrahydrofolate <=> L-Methionine + Tetrahydrofolate | L-Homocysteine + 5-Methyltetrahydrofolate <=> L-Methionine + Tetrahydrofolate | cytoplasmic | 2.1.1.13 | WP_010873665.1 | -
R00177__cytop: ATP + H2O + L-Methionine => Orthophosphate + Diphosphate + S-Adenosyl-L-methionine | L-Methionine + ATP + H2O => Diphosphate + S-Adenosyl-L-methionine + Orthophosphate | cytoplasmic | 2.5.1.6 | WP_010871517.1 | -
R10710__cytop: S-Adenosyl-L-methionine + 6-Geranylgeranyl-2-methylbenzene-1,4-diol => S-Adenosyl-L-homocysteine + 6-Geranylgeranyl-2,3-dimethylbenzene-1,4-diol | S-Adenosyl-L-methionine + 6-Geranylgeranyl-2-methylbenzene-1,4-diol => 6-Geranylgeranyl-2,3-dimethylbenzene-1,4-diol + S-Adenosyl-L-homocysteine + H+ | cytoplasmic | 2.1.1.295 | WP_014407146.1 | -
R12657__cytop: S-Adenosyl-L-methionine + 3-Demethylubiquinol <=> S-Adenosyl-L-homocysteine + Ubiquinol | S-Adenosyl-L-methionine + 3-Demethylubiquinol <=> Ubiquinol + S-Adenosyl-L-homocysteine + H+ | cytoplasmic | 2.1.1.64 | WP_010871553.1 | -
R04994__cytop: Demethylphylloquinol + S-Adenosyl-L-methionine <=> Phylloquinol + S-Adenosyl-L-homocysteine | Demethylphylloquinol + S-Adenosyl-L-methionine <=> Phylloquinol + S-Adenosyl-L-homocysteine + H+ | cytoplasmic | 2.1.1.329 | WP_010871463.1 | -
R10492__cytop: S-Adenosyl-L-methionine + delta-Tocotrienol => S-Adenosyl-L-homocysteine + beta-Tocotrienol | S-Adenosyl-L-methionine + delta-Tocotrienol => beta-Tocotrienol + S-Adenosyl-L-homocysteine + H+ | cytoplasmic | 2.1.1.95 | WP_010873108.1 | -
R03194__cytop: 2 S-Adenosyl-L-methionine + Uroporphyrinogen III => 2 S-Adenosyl-L-homocysteine + Precorrin 2 | 2 S-Adenosyl-L-methionine + Uroporphyrinogen III => 2 S-Adenosyl-L-homocysteine + Precorrin 2 + H+ | cytoplasmic | 2.1.1.107 | WP_010873621.1 or WP_010873292.1 | -
R04237__cytop: S-Adenosyl-L-methionine + Magnesium protoporphyrin => S-Adenosyl-L-homocysteine + Magnesium protoporphyrin monomethyl ester | Magnesium protoporphyrin + S-Adenosyl-L-methionine + H+ => Magnesium protoporphyrin monomethyl ester + S-Adenosyl-L-homocysteine | cytoplasmic | 2.1.1.11 | WP_010874036.1 | -
R06268__cytop: Magnesium protoporphyrin monomethyl ester + S-Adenosyl-L-methionine + H2O => 13(1)-Hydroxy-magnesium-protoporphyrin IX 13-monomethyl ester + 5'-Deoxyadenosine + L-Methionine | Magnesium protoporphyrin monomethyl ester + S-Adenosyl-L-methionine + H2O => 5'-Deoxyadenosine + L-Methionine + 13(1)-Hydroxy-magnesium-protoporphyrin IX 13-monomethyl ester + H+ | cytoplasmic | 1.21.98.3 | WP_010873684.1 | -
R06266__cytop: 13(1)-Hydroxy-magnesium-protoporphyrin IX 13-monomethyl ester + NADPH + H+ + Oxygen => 13(1)-Oxo-magnesium-protoporphyrin IX 13-monomethyl ester + NADP+ + 2 H2O | NADPH + Oxygen + 13(1)-Hydroxy-magnesium-protoporphyrin IX 13-monomethyl ester + H+ => NADP+ + 13(1)-Oxo-magnesium-protoporphyrin IX 13-monomethyl ester + 2 H2O | cytoplasmic | 1.14.13.81 | WP_010872843.1 or WP_010871211.1 | -
R06267__cytop: 13(1)-Oxo-magnesium-protoporphyrin IX 13-monomethyl ester + NADPH + H+ + Oxygen => Divinylprotochlorophyllide + NADP+ + 2 H2O | NADPH + Oxygen + 13(1)-Oxo-magnesium-protoporphyrin IX 13-monomethyl ester + H+ => NADP+ + Divinylprotochlorophyllide + 2 H2O | cytoplasmic | 1.14.13.81 | WP_010872843.1 or WP_010871211.1 | -
R06270__cytop: 13(1)-Oxo-magnesium-protoporphyrin IX 13-monomethyl ester + S-Adenosyl-L-methionine => Divinylprotochlorophyllide + 5'-Deoxyadenosine + L-Methionine | S-Adenosyl-L-methionine + 13(1)-Oxo-magnesium-protoporphyrin IX 13-monomethyl ester => 5'-Deoxyadenosine + L-Methionine + Divinylprotochlorophyllide + H+ | cytoplasmic | 1.21.98.3 | WP_010873684.1 | -
R06269__cytop: 13(1)-Hydroxy-magnesium-protoporphyrin IX 13-monomethyl ester + S-Adenosyl-L-methionine => 13(1)-Oxo-magnesium-protoporphyrin IX 13-monomethyl ester + 5'-Deoxyadenosine + L-Methionine | 13(1)-Hydroxy-magnesium-protoporphyrin IX 13-monomethyl ester + S-Adenosyl-L-methionine => 5'-Deoxyadenosine + L-Methionine + 13(1)-Oxo-magnesium-protoporphyrin IX 13-monomethyl ester + H+ | cytoplasmic | 1.21.98.3 | WP_010873684.1 | -
R06265__cytop: Magnesium protoporphyrin monomethyl ester + NADPH + H+ + Oxygen => 13(1)-Hydroxy-magnesium-protoporphyrin IX 13-monomethyl ester + NADP+ + H2O | NADPH + Oxygen + Magnesium protoporphyrin monomethyl ester + H+ => NADP+ + 13(1)-Hydroxy-magnesium-protoporphyrin IX 13-monomethyl ester + H2O | cytoplasmic | 1.14.13.81 | WP_010871211.1 or WP_010872843.1 | -
R07504__cytop: delta-Tocopherol + S-Adenosyl-L-methionine => beta-Tocopherol + S-Adenosyl-L-homocysteine | delta-Tocopherol + S-Adenosyl-L-methionine => beta-Tocopherol + S-Adenosyl-L-homocysteine + H+ | cytoplasmic | 2.1.1.95 | WP_010873108.1 | -
R06427__cytop: dTDP-3-amino-3,4,6-trideoxy-D-glucose + 2 S-Adenosyl-L-methionine => dTDP-D-desosamine + 2 S-Adenosyl-L-homocysteine | 2 S-Adenosyl-L-methionine + dTDP-3-amino-3,4,6-trideoxy-D-glucose => dTDP-D-desosamine + 2 S-Adenosyl-L-homocysteine + H+ | cytoplasmic | 2.1.1.234 | WP_223211329.1 | -
R10491__cytop: S-Adenosyl-L-methionine + gamma-Tocotrienol => S-Adenosyl-L-homocysteine + alpha-Tocotrienol | S-Adenosyl-L-methionine + gamma-Tocotrienol => S-Adenosyl-L-homocysteine + alpha-Tocotrienol + H+ | cytoplasmic | 2.1.1.95 | WP_010873108.1 | -
R08769__cytop: 2-Polyprenyl-6-hydroxyphenol + S-Adenosyl-L-methionine => 2-Polyprenyl-6-methoxyphenol + S-Adenosyl-L-homocysteine | S-Adenosyl-L-methionine + 2-Polyprenyl-6-hydroxyphenol => 2-Polyprenyl-6-methoxyphenol + S-Adenosyl-L-homocysteine | cytoplasmic | 2.1.1.222 | WP_010871553.1 | -
R07501__cytop: 2-Methyl-6-phytylquinol + S-Adenosyl-L-methionine => 2,3-Dimethyl-5-phytylquinol + S-Adenosyl-L-homocysteine | S-Adenosyl-L-methionine + 2-Methyl-6-phytylquinol => S-Adenosyl-L-homocysteine + H+ + 2,3-Dimethyl-5-phytylquinol | cytoplasmic | 2.1.1.295 | WP_014407146.1 | -
R10709__cytop: S-Adenosyl-L-methionine + 2-Methyl-6-solanyl-1,4-benzoquinol => S-Adenosyl-L-homocysteine + Plastoquinol-9 | S-Adenosyl-L-methionine + 2-Methyl-6-solanyl-1,4-benzoquinol => Plastoquinol-9 + S-Adenosyl-L-homocysteine + H+ | cytoplasmic | 2.1.1.295 | WP_014407146.1 | -
R07236__cytop: S-Adenosyl-L-methionine + gamma-Tocopherol => S-Adenosyl-L-homocysteine + alpha-Tocopherol | S-Adenosyl-L-methionine + gamma-Tocopherol => alpha-Tocopherol + S-Adenosyl-L-homocysteine + H+ | cytoplasmic | 2.1.1.95 | WP_010873108.1 | -
R06895__cytop: Coproporphyrinogen III + 2 S-Adenosyl-L-methionine => Protoporphyrinogen IX + 2 CO2 + 2 L-Methionine + 2 5'-Deoxyadenosine | Coproporphyrinogen III + 2 S-Adenosyl-L-methionine => 2 L-Methionine + 2 5'-Deoxyadenosine + 2 CO2 + Protoporphyrinogen IX | cytoplasmic | 1.3.98.3 | WP_010872841.1 | -
R00945__cytop: 5,10-Methylenetetrahydrofolate + Glycine + H2O <=> Tetrahydrofolate + L-Serine | 5,10-Methylenetetrahydrofolate + Glycine + H2O <=> L-Serine + Tetrahydrofolate | cytoplasmic | 2.1.2.1 | WP_010871753.1 | -
R00586__cytop: L-Serine + Acetyl-CoA <=> O-Acetyl-L-serine + CoA | L-Serine + Acetyl-CoA <=> O-Acetyl-L-serine + CoA | cytoplasmic | 2.3.1.30 | WP_010872790.1 | -
R00897__cytop: O-Acetyl-L-serine + Hydrogen sulfide => L-Cysteine + Acetate | O-Acetyl-L-serine + Hydrogen sulfide => L-Cysteine + Acetate | cytoplasmic | 2.5.1.65, 2.5.1.47 | WP_010871292.1 or WP_014407087.1 | -
R00235__cytop: ATP + Acetate + CoA => AMP + Diphosphate + Acetyl-CoA | Acetate + CoA + ATP => Diphosphate + AMP + Acetyl-CoA | cytoplasmic | 6.2.1.1 | WP_010873726.1 | -
R00927__cytop: Propanoyl-CoA + Acetyl-CoA <=> CoA + 2-Methylacetoacetyl-CoA | Propanoyl-CoA + Acetyl-CoA <=> 2-Methylacetoacetyl-CoA + CoA | cytoplasmic | 2.3.1.9, 2.3.1.16 | WP_223211359.1 | -
R00238__cytop: 2 Acetyl-CoA <=> CoA + Acetoacetyl-CoA | 2 Acetyl-CoA <=> Acetoacetyl-CoA + CoA | cytoplasmic | 2.3.1.9, 2.3.1.16 | WP_223211359.1 | -
R00742__cytop: ATP + Acetyl-CoA + HCO3- => ADP + Orthophosphate + Malonyl-CoA | ATP + HCO3- + Acetyl-CoA => ADP + Orthophosphate + Malonyl-CoA + H+ | cytoplasmic | 6.4.1.2 | WP_010873525.1 | -
R00710__cytop: H2O + NAD+ + Acetaldehyde <=> NADH + Acetate + 2 H+ | NAD+ + H2O + Acetaldehyde <=> Acetate + NADH + 2 H+ | cytoplasmic | 1.2.1.5, 1.2.1.3 | WP_010873792.1 | -
R00220__cytop: L-Serine => Pyruvate + Ammonia | L-Serine => Ammonia + Pyruvate | cytoplasmic | 4.3.1.19, 4.3.1.17 | WP_010872036.1 | -
R07613__cytop: LL-2,6-Diaminoheptanedioate + 2-Oxoglutarate => 2,3,4,5-Tetrahydrodipicolinate + L-Glutamate + H2O | LL-2,6-Diaminoheptanedioate + 2-Oxoglutarate => 2,3,4,5-Tetrahydrodipicolinate + L-Glutamate + H2O + H+ | cytoplasmic | 2.6.1.83 | WP_010873432.1 or WP_010871505.1 or WP_010873811.1 | -
R04208__cytop: ATP + 2-(Formamido)-N1-(5'-phosphoribosyl)acetamidine <=> ADP + Orthophosphate + Aminoimidazole ribotide | ATP + 2-(Formamido)-N1-(5'-phosphoribosyl)acetamidine <=> ADP + Orthophosphate + Aminoimidazole ribotide + H+ | cytoplasmic | 6.3.3.1 | WP_010873749.1 | -
R07404__cytop: ATP + HCO3- + Aminoimidazole ribotide => Orthophosphate + ADP + H+ + 5-Carboxyamino-1-(5-phospho-D-ribosyl)imidazole | ATP + Aminoimidazole ribotide + HCO3- => ADP + Orthophosphate + 5-Carboxyamino-1-(5-phospho-D-ribosyl)imidazole + H+ | cytoplasmic | 6.3.4.18 | WP_010874324.1 | -
R03443__cytop: N-Acetyl-L-glutamate 5-semialdehyde + Orthophosphate + NADP+ <=> N-Acetyl-L-glutamate 5-phosphate + NADPH + H+ | NADP+ + N-Acetyl-L-glutamate 5-semialdehyde + Orthophosphate <=> NADPH + N-Acetyl-L-glutamate 5-phosphate + H+ | cytoplasmic | 1.2.1.38 | WP_010873785.1 | -
R02649__cytop: ATP + N-Acetyl-L-glutamate <=> ADP + N-Acetyl-L-glutamate 5-phosphate | N-Acetyl-L-glutamate + ATP <=> ADP + N-Acetyl-L-glutamate 5-phosphate | cytoplasmic | 2.7.2.8 | WP_010871986.1 | -
R12310__cytop: 2,4-Dihydroxycinnamoyl-CoA <=> Umbelliferone + CoA | 2,4-Dihydroxycinnamoyl-CoA <=> Umbelliferone + CoA | cytoplasmic | - | - | -
R11261__cytop: Starch + n H2O <=> (n+1) Maltodextrin | H2O + Starch <=> Maltodextrin | cytoplasmic | 3.2.1.68 | WP_010871328.1 or WP_010872282.1 | -
R02596__cytop: Coniferyl alcohol => Guaiacyl lignin | Coniferyl alcohol => Guaiacyl lignin + H+ | cytoplasmic | 1.11.1.21, 1.11.1.7 | WP_020861737.1 | -
R00287__cytop: H2O + UDP-glucose => 2 H+ + UMP + D-Glucose 1-phosphate | H2O + UDP-glucose => D-Glucose 1-phosphate + UMP + 2 H+ | cytoplasmic | 3.6.1.9 | WP_010873046.1 | -
R08639__cytop: D-Glucose 1-phosphate <=> D-Glucose 6-phosphate | D-Glucose 1-phosphate <=> D-Glucose 6-phosphate | cytoplasmic | 5.4.2.2, 5.4.2.5 | WP_010874179.1 or WP_041426079.1 | -
R00299__cytop: ATP + D-Glucose <=> ADP + D-Glucose 6-phosphate | D-Glucose + ATP <=> ADP + D-Glucose 6-phosphate + H+ | cytoplasmic | 2.7.1.1, 2.7.1.2 | WP_010873261.1 or WP_010873839.1 | -
R00948__cytop: ATP + D-Glucose 1-phosphate => Diphosphate + ADP-glucose | D-Glucose 1-phosphate + ATP + H+ => Diphosphate + ADP-glucose | cytoplasmic | 2.7.7.27 | WP_020861884.1 | -
R00959__cytop: D-Glucose 1-phosphate <=> alpha-D-Glucose 6-phosphate | D-Glucose 1-phosphate <=> alpha-D-Glucose 6-phosphate | cytoplasmic | 5.4.2.2, 5.4.2.5 | WP_041426079.1 or WP_010874179.1 | -
R02739__cytop: alpha-D-Glucose 6-phosphate <=> beta-D-Glucose 6-phosphate | alpha-D-Glucose 6-phosphate <=> beta-D-Glucose 6-phosphate | cytoplasmic | 5.3.1.9, 5.1.3.15 | WP_010872791.1 | -
R01600__cytop: ATP + beta-D-Glucose <=> ADP + beta-D-Glucose 6-phosphate | beta-D-Glucose + ATP <=> ADP + beta-D-Glucose 6-phosphate + H+ | cytoplasmic | 2.7.1.1, 2.7.1.2 | WP_010873839.1 or WP_010873261.1 | -
R02736__cytop: beta-D-Glucose 6-phosphate + NADP+ <=> D-Glucono-1,5-lactone 6-phosphate + NADPH + H+ | NADP+ + beta-D-Glucose 6-phosphate <=> D-Glucono-1,5-lactone 6-phosphate + NADPH + H+ | cytoplasmic | 1.1.1.49, 1.1.1.363 | WP_010872081.1 | -
R02035__cytop: D-Glucono-1,5-lactone 6-phosphate + H2O <=> 6-Phospho-D-gluconate | D-Glucono-1,5-lactone 6-phosphate + H2O <=> 6-Phospho-D-gluconate + H+ | cytoplasmic | 3.1.1.31 | WP_010874208.1 | -
R01786__cytop: ATP + alpha-D-Glucose <=> ADP + alpha-D-Glucose 6-phosphate | alpha-D-Glucose + ATP <=> ADP + alpha-D-Glucose 6-phosphate + H+ | cytoplasmic | 2.7.1.1, 2.7.1.2 | WP_010873839.1 or WP_010873261.1 | -
R02328__cytop: dTTP + D-Glucose 1-phosphate <=> Diphosphate + dTDP-glucose | dTTP + D-Glucose 1-phosphate + H+ <=> Diphosphate + dTDP-glucose | cytoplasmic | 2.7.7.24 | WP_014407137.1 | -
R06513__cytop: dTDP-glucose => dTDP-4-oxo-6-deoxy-D-glucose + H2O | dTDP-glucose => dTDP-4-oxo-6-deoxy-D-glucose + H2O | cytoplasmic | 4.2.1.46 | WP_010873746.1 or WP_010871541.1 | -
R06514__cytop: dTDP-4-oxo-6-deoxy-D-glucose <=> dTDP-4-dehydro-beta-L-rhamnose | dTDP-4-oxo-6-deoxy-D-glucose <=> dTDP-4-dehydro-beta-L-rhamnose | cytoplasmic | 5.1.3.13 | WP_010873214.1 or WP_010871533.1 | -
R02777__cytop: dTDP-L-rhamnose + NADP+ <=> dTDP-4-dehydro-beta-L-rhamnose + NADPH + H+ | NADP+ + dTDP-L-rhamnose <=> dTDP-4-dehydro-beta-L-rhamnose + NADPH + H+ | cytoplasmic | 1.1.1.133 | WP_014407064.1 | -
R11574__cytop: (5aS)-5,5a-Dihydrophenazine-1,6-dicarboxylate <=> 5,10-Dihydrophenazine-1,6-dicarboxylate | (5aS)-5,5a-Dihydrophenazine-1,6-dicarboxylate <=> 5,10-Dihydrophenazine-1,6-dicarboxylate | cytoplasmic | - | - | -
R11575__cytop: 5,10-Dihydrophenazine-1,6-dicarboxylate + Oxygen <=> Phenazine-1,6-dicarboxylic acid + Hydrogen peroxide | Oxygen + 5,10-Dihydrophenazine-1,6-dicarboxylate <=> Hydrogen peroxide + Phenazine-1,6-dicarboxylic acid | cytoplasmic | - | - | -
R05844__cytop: Strictosidine aglycone <=> Dialdehyde | Strictosidine aglycone <=> Dialdehyde | cytoplasmic | - | - | -
R05845__cytop: Dialdehyde + H+ => 4,21-Dehydrocorynantheine aldehyde + H2O | Dialdehyde + H+ => 4,21-Dehydrocorynantheine aldehyde + H2O | cytoplasmic | - | - | -
R05824__cytop: 4,21-Dehydrocorynantheine aldehyde => 4,21-Dehydrogeissoschizine | 4,21-Dehydrocorynantheine aldehyde => 4,21-Dehydrogeissoschizine | cytoplasmic | - | - | -